One subsystem of SRR9221909.asm1 (Gibbons-Lab/2021_microbiome_course_data), a genome-scale metabolic model of an organism or community that the file does not name: 3 reactions and 1 gene.
The model file names no subsystems; reactions are grouped by the subsystem or pathway that their identifiers have in BiGG, VMH, KEGG or MetaCyc, so a group may be only a fragment of its pathway.

1. Chloramphenicol extrusion via ABC system
   ATP [cytosol] + Chloramphenicol [cytosol] + H2O [cytosol] -> ADP [cytosol] + Chloramphenicol [extracellular space] + H+ [cytosol] + Phosphate [cytosol]
   Genes: k79_107_33

2. Indole 3 acetic acid export  periplasm
   H+ [periplasm] + Indole 3 acetate [cytosol] -> H+ [cytosol] + Indole 3 acetate [periplasm]

3. Phenylethanol extrusiont via ABC system
   ATP [cytosol] + H2O [cytosol] + Phenylethyl alcohol [cytosol] -> ADP [cytosol] + H+ [cytosol] + Phenylethyl alcohol [extracellular space] + Phosphate [cytosol]
   Genes: k79_107_33

Subsystem: Transport, solvent extrusion